Unassigned in Escherichia coli STEC O31
Subsystem of AGORA2 Escherichia coli STEC O31, a genome-scale metabolic model of Escherichia coli STEC O31, version 2.01. It holds 5 reactions and 3 genes.

reaction | equation | compartment | EC | gene rule | PMID
r0318i: Propanoate:CoA ligase (AMP-forming) irreversible | ATP + H+ + Propionate → Propinol adenylate + Diphosphate | cytosol | - | BE44_RS02740 | -
r0220: Propinol Adenylate:Coa Ligase (AMP-Forming) Ec:6.2.1.17 Ec:6.2.1.1 | Propinol adenylate + CoA ⇌ AMP + H+ + Propanoyl-CoA | cytosol | 6.2.1.17 | BE44_RS02740 | -
r0339: ATP:(R)-Glycerate 3-Phosphotransferase Ec:2.7.1.31 | ATP + D-glycerate → 3-Phospho-D-glycerate + ADP + H+ | cytosol | 2.7.1.31 | BE44_RS21470 | -
r0422: Isocitrate:NADP+ Oxidoreductase (Decarboxylating) Ec:1.1.1.42 | Isocitrate + NADP+ ⇌ oxalatosuccinate(3-) + H+ + NADPH | cytosol | 1.1.1.42 | BE44_RS17760 | -
r0082: Oxalosuccinate:NADP+ Oxidoreductase (Decarboxylating) Ec:1.1.1.42 | oxalatosuccinate(3-) + H+ → 2-Oxoglutarate + CO2 | cytosol | 1.1.1.42 | BE44_RS17760 | -